One subsystem of AGORA2 Escherichia coli KTE21, a genome-scale metabolic model of Escherichia coli KTE21, version 2.01: 5 reactions and 2 genes.

1. GD1b synthase
   CMP-N-acetyl-beta-neuraminate(2-) + ganglioside GM1 <=> CMP + GD1b + H+  (cytosol)
   Genes: WE9_RS09570

2. GD2 synthase
   N-Acetyl-D-galactosaminyl-1,4-beta-N-acetylneuraminyl-2,3-alpha-D- galactosyl-1,4-beta-D-glucosylceramide + CMP-N-acetyl-beta-neuraminate(2-) <=> CMP + GD2 + H+  (cytosol)
   Genes: WE9_RS09570

3. GQ1 synthase
   CMP-N-acetyl-beta-neuraminate(2-) + GT1a <=> CMP + GQ1 + H+  (cytosol)
   Genes: WE9_RS09570

4. GT1b synthase
   CMP-N-acetyl-beta-neuraminate(2-) + N-acetylneuraminosyl-D-galactosyl-N-acetyl-D-galactosaminyl-(N-acetylneuraminosyl)-D-galactosyl-D-glucosylceramide dianion <=> CMP + GT1b + H+  (cytosol)
   Genes: WE9_RS09570

5. Sialidase, Cytosol (Neu2)
   GT1b + H2O => N-acetylneuraminate + GD1b  (cytosol)
   Genes: WP_000871496.1

Subsystem: O-glycan degradation